EhellemSwiss (maureencarey/paradigm): Exchange and demand reactions
Organism: an organism or community that the file does not name
139 reactions.

Boundary reactions, cytosol, both ways: lipid.
Boundary reactions, extracellular space, both ways: L-Arabinose; L-Aspartate; Dodecanoate (n-C12:0); Phosphoethanolamine KDO(2)-lipid (A); Iron (Fe3+); Isethionic acid; Potassium; Sodium; (O16 antigen)x4 core oligosaccharide lipid A; Protoheme C34H30FeN4O4; Putrescine; Taurine C2H7NO3S; L-Threonine; Tetradecanoate (n-C14:0); Urea; Zinc; H+; Citrate; Cold adapted KDO(2)-lipid (A); Core oligosaccharide lipid A diphosphate; Reduced glutathione; L-Histidine; L-Isoleucine; L-Lysine; Magnesium; Manganese; Molybdate; Nitrate; Octadecenoate (n-C18:1); Sulfate; Sulfoacetate; Trehalose; KDO(2)-lipid IV(A); H2O; Ergosterol; Hexadecanoate (n-C16:0); Hexadecenoate (n-C16:1); Octadecanoate (n-C18:0); L-Glutamate; D-Ribose; Sulfite; Zymosterol; D-Glucose; Iron; Spermidine; Bicarbonate; D-Xylose; Thiosulfate; Calcium; L-Arginine; D-Galactose; D-Methionine; Fe2+; L-Alanine; Cys Gly; L-Glutamine; L-Leucine; L-Valine; Nickel; Two linked disacharide pentapeptide and tripeptide murein units (uncrosslinked, middle of chain); Phosphatidylethanolamine (18:0/18:2(9Z,12Z)); Phosphatidylethanolamine (18:1(11Z)/18:2(9Z,12Z)); Phosphatidylethanolamine (18:1(11Z)/18:3(5Z,9Z,12Z)); Phosphatidylethanolamine (18:1(9Z)/18:1(9Z)); Phosphatidylethanolamine (18:1(9Z)/18:4(5Z,9Z,12Z,15Z)); Phosphatidylglycerophosphate (1-(11Z)-octadecenoyl,2-hexadecanoyl, 18:1(11Z)/16:0); R Acetoin; L-Cysteate; L-Methionine; Methanesulfonate; Decanoate (n-C10:0); Butanesulfonate; (enterobacterial common antigen)x4 core oligosaccharide lipid A; Ethanesulfonate; Hexanoate (n-C6:0); Core oligosaccharide lipid A; KDO(2)-lipid (A); Octanoate (n-C8:0); Tungstate; Fecosterol; Peptide; 1' Phosphoethanolamin lipidIVa; Chromate; Two disacharide linked murein units, pentapeptide corsslinked tripeptide (A2pm->A2pm) (middle of chain); 1-Phosphatidyl-D-myo-inositol (1-(9Z)-octadecenoyl,2-hexadecanoyl, 18:1(9Z)/16:0); Phosphatidylethanolamine (18:0/18:1(9Z)); Phosphatidylethanolamine (18:1(9Z)/18:2(9Z,12Z)); Phosphatidylglycerol (1-(11Z)-octadecenoyl,2-hexadecanoyl, 18:1(11Z)/16:0); Phosphatidylglycerol (1-(9Z)-octadecenoyl,2-hexadecanoyl, 18:1(9Z)/16:0); Phosphatidylglycerophosphate (1-(9Z)-octadecenoyl,2-hexadecanoyl, 18:1(9Z)/16:0); Ferrichrome C24H38FeN9O11; Tetradecenoate (n-C14:1); 4-Amino-4-deoxy-L-arabinose modified core oligosaccharide lipid A; Episterol; Co2+; Phosphatidylethanolamine (18:0/18:3(5Z,9Z,12Z)); Phosphatidylethanolamine (18:0/18:4(5Z,9Z,12Z,15Z)); Phosphatidylethanolamine (18:1(11Z)/18:1(9Z)); Phosphatidylethanolamine (18:1(11Z)/18:4(5Z,9Z,12Z,15Z)); Phosphatidylethanolamine (18:2(9Z,12Z)/18:3(5Z,9Z,12Z)); Lanosterol; 1-Phosphatidyl-D-myo-inositol (1-(11Z)-octadecenoyl,2-hexadecanoyl, 18:1(11Z)/16:0); Phosphatidylethanolamine (18:1(9Z)/18:3(5Z,9Z,12Z)); Phosphatidylglycerol (ditetradec-7-enoyl, n-C14:1); Phosphatidylglycerol (dioctadecanoyl, n-C18:0); Phosphatidylglycerophosphate (ditetradecanoyl, n-C14:0); Heptosyl-glucosyl-heptosyl-heptosyl-kdo2-lipidA; Heptosyl-glucosyl-heptosyl-heptosyl-kdo2-lipidA (glucosediamine); 1,2-ditetradecanoyl-sn-glycerol 3-phosphate; 1,2-dihexadecanoyl-sn-glycerol 3-phosphate; Phosphatidylethanolamine (ditetradecanoyl, n-C14:0); Phosphatidylglycerol (dihexadecanoyl, n-C16:0); Phosphatidylglycerophosphate (didodecanoyl, n-C12:0); Phosphatidylglycerophosphate (ditetradec-7-enoyl, n-C14:1); 1,2-dihexadec-9-enoyl-sn-glycerol 3-phosphate; Phosphatidylethanolamine (ditetradec-7-enoyl, n-C14:1); Phosphatidylglycerol (dihexadec-9-enoyl, n-C16:1); Phosphatidylglycerophosphate (dihexadecanoyl, n-C16:0); Phosphatidylglycerophosphate (dioctadec-11-enoyl, n-C18:1); 1,2-ditetradec-7-enoyl-sn-glycerol 3-phosphate; Periplasmic lipid A binding protein; 1' Phosphoethanolamin lipidIVa; Phosphatidylethanolamine (dihexadecanoyl, n-C16:0); Phosphatidylethanolamine (dihexadec-9enoyl, n-C16:1); Phosphatidylglycerol (didodecanoyl, n-C12:0); Phosphatidylglycerol (ditetradecanoyl, n-C14:0); Phosphatidylglycerol (dioctadec-11-enoyl, n-C18:1); Phosphatidylglycerophosphate (dihexadec-9-enoyl, n-C16:1); Phosphatidylglycerophosphate (dioctadecanoyl, n-C18:0); 1,2-didodecanoyl-sn-glycerol 3-phosphate; 1,2-dioctadecanoyl-sn-glycerol 3-phosphate; 1,2-dioctadec-11-enoyl-sn-glycerol 3-phosphate; Phosphatidylethanolamine (didodecanoyl, n-C12:0); Phosphatidylethanolamine (dioctadecanoyl, n-C18:0); Phosphatidylethanolamine (dioctadec-11-enoyl, n-C18:1); Two linked disacharide tripeptide murein units (uncrosslinked, middle of chain); Two disacharide linked murein units, tripeptide crosslinked tripeptide (A2pm->A2pm) (middle of chain).
Boundary reactions, extracellular, both ways: protein.